KBase model GCF_000294775.2: Streptomycin biosynthesis
Organism: Cytobacillus oceanisediminis 2691
5 reactions and 8 genes.
The model file names no subsystems; reactions are grouped by the subsystem or pathway that their identifiers have in BiGG, VMH, KEGG or MetaCyc, so a group may be only a fragment of its pathway.

reaction | equation | compartment | EC | gene rule | PMID
rxn01997_c0: dTDPglucose 4,6-hydro-lyase | dTDPglucose -> H2O + dTDP-4-oxo-6-deoxy-D-glucose | cytosol | 4.2.1.46 | A361_RS24935 | -
rxn00883_c0: 1D-myo-Inositol 3-phosphate phosphohydrolase | H2O + Inositol 3-phosphate -> Phosphate + L-Inositol | cytosol | 3.1.3.25 | A361_RS08875 | -
rxn00879_c0: myo-Inositol:NAD+ 2-oxidoreductase | NAD + L-Inositol <-> NADH + H+ + 2-Inosose | cytosol | 1.1.1.18 | A361_RS12000 and A361_RS24870 and A361_RS06355 | -
rxn00216_c0: ATP:D-glucose 6-phosphotransferase | ATP + D-Glucose <-> ADP + H+ + D-glucose-6-phosphate | cytosol | 2.7.1.1, 2.7.1.2 | A361_RS20830 and A361_RS25185 | -
rxn02003_c0: dTDP-6-deoxy-L-mannose:NADP+ 4-oxidoreductase | NADP + dTDP-rhamnose <-> NADPH + H+ + dTDP-4-oxo-L-rhamnose | cytosol | 1.1.1.133 | A361_RS11805 | -

Genes: A361_RS24935, A361_RS12000, A361_RS24870, A361_RS06355, A361_RS08875, A361_RS20830, A361_RS25185, A361_RS11805